Tetrahydrobiopterin metabolism in Streptococcus sobrinus TCI 16
Subsystem of AGORA2 Streptococcus sobrinus TCI 16, a genome-scale metabolic model of Streptococcus sobrinus TCI 16, version 2.01. It holds 3 reactions and 2 genes.

reaction | equation | compartment | EC | gene rule | PMID
DHPR: 6, 7-Dihydropteridine Reductase | 6,7-dihydrobiopterin + H+ + NADH → NAD+ + 5,6,7,8-tetrahydrobiopterin | cytosol | 1.5.1.34 | IYY_RS0108675 | -
GTPCI: GTP Cyclohydrolase I | GTP + H2O → 7,8-dihydroneopterin 3-triphosphate(4-) + Formate + H+ | cytosol | 3.5.4.16 | IYY_RS0100680 | -
r0398: NADPH:6, 7-Dihydropteridine Oxidoreductase Ec:1.5.1.34 | 6,7-dihydrobiopterin + H+ + NADPH → NADP+ + 5,6,7,8-tetrahydrobiopterin | cytosol | - | IYY_RS0108675 | -

Genes: IYY_RS0108675, IYY_RS0100680